1680.0 (lanl/friendlyNets): Peptidoglycan biosynthesis
Organism: Bifidobacterium adolescentis
8 reactions and 7 genes.
The model file names no subsystems; reactions are grouped by the subsystem or pathway that their identifiers have in BiGG, VMH, KEGG or MetaCyc, so a group may be only a fragment of its pathway.

- L-Lysine + UDP-N-acetylmuramoyl-L-alanyl-D-glutamate + ATP -> UDP-N-acetylmuramoyl-L-alanyl-D-glutamyl-L-lysine + ADP + Phosphate + H+ in the cytosol. UDP-N-acetylmuramoyl-L-alanyl-D-glutamate:L-lysine gamma-ligase (ADP-forming) (EC 6.3.2.7), encoded by UQT36915.1.
- Ala-Ala + UDP-N-acetylmuramoyl-L-alanyl-gamma-D-glutamyl-L-lysine + ATP -> ADP + Phosphate + H+ + UDPMurAc(oyl-L-Ala-D-gamma-Glu-L-Lys-D-Ala-D-Ala) in the cytosol. UDP-N-acetylmuramoyl-L-alanyl-D-glutamyl-L-lysine:alanyl-D-alanine (EC 6.3.2.10), encoded by UQT38417.1.
- Undecaprenylphosphate + UDPMurAc(oyl-L-Ala-D-gamma-Glu-L-Lys-D-Ala-D-Ala) <-> MurAc(oyl-L-Ala-D-gamma-Glu-L-Lys-D-Ala-D-Ala)-diphospho- undecaprenol + UMP in the cytosol. UDPMurAc(oyl-L-Ala-D-gamma-Glu-L-Lys-D-Ala-D-Ala):undecaprenyl-phosphate phospho-N-acetylmuramoyl-pentapeptide-transferase (EC 2.7.8.13), encoded by UQT36914.1.
- UDP-N-acetylmuramoyl-L-alanyl-D-glutamyl-6-carboxy-L-lysyl-D-alanyl- D-alanine + Undecaprenylphosphate <-> UMP + Undecaprenyl-diphospho-N-acetylmuramoyl-L-alanyl-D-glutamyl-meso-2-6-diaminopimeloyl-D-alanyl-D-alanine in the cytosol. UDP-N-acetylmuramoyl-L-alanyl-gamma-D-glutamyl-meso-2,6-diaminopimeloyl-D-alanyl-D-alanine:undecaprenyl-phosphate phospho-N-acetylmuramoyl-pentapeptide-transferase (EC 2.7.8.13), encoded by UQT36914.1.
- UDP-N-acetylglucosamine + Undecaprenyl-diphospho-N-acetylmuramoyl-L-alanyl-D-glutamyl-meso-2-6-diaminopimeloyl-D-alanyl-D-alanine <-> UDP + Undecaprenyl-diphospho-N-acetylmuramoyl--N-acetylglucosamine-L-ala-D-glu-meso-2-6-diaminopimeloyl-D-ala-D-ala in the cytosol. UDP-N-acetyl-D-glucosamine:undecaprenyl-diphospho-N-acetylmuramoyl-L-alanyl-gamma-D-glutamyl-meso-2,6-diaminopimeloyl-D-alanyl-D-alanine 4-beta-N-acetylglucosaminlytransferase (EC 2.4.1.227), encoded by UQT36911.1.
- UDP-N-acetylglucosamine + MurAc(oyl-L-Ala-D-gamma-Glu-L-Lys-D-Ala-D-Ala)-diphospho- undecaprenol <-> UDP + Undecaprenyl-diphospho-N-acetylmuramoyl-(N-acetylglucosamine)-L-alanyl-gamma-D-glutamyl-L-lysyl-D-alanyl-D-alanine in the cytosol. UDP-N-acetyl-D-glucosamine:N-acetyl-alpha-D-muramyl(oyl-L-Ala-gamma-D-Glu-L-Lys-D-Ala-D-Ala)-diphosphoundecaprenol 4-beta-N-acetylglucosaminlytransferase (EC 2.4.1.227), encoded by UQT36911.1.
- Undecaprenyl-diphospho-N-acetylmuramoyl-(N-acetylglucosamine)-L-alanyl-gamma-D-glutamyl-L-lysyl-D-alanyl-D-alanine + ATP + NH3 -> Undecaprenyl-diphospho-N-acetylmuramoyl-(N-acetylglucosamine)-L-alanyl-D-isoglutaminyl-L-lysyl-D-alanyl-D-alanine + ADP + Phosphate + H+ in the cytosol. Undecaprenyl-diphospho-N-acetylmuramoyl-(N-acetylglucosamine)-L-alanyl-gamma-D-glutamyl-L-lysyl-D-alanyl-D-alanine:ammonia ligase (ADP-forming) (EC 6.3.5.-), encoded by UQT36750.1 or UQT36936.1.
- H2O + Bactoprenyl diphosphate -> Phosphate + 2 H+ + Undecaprenylphosphate in the cytosol. Undecaprenyl-diphosphate phosphohydrolase (EC 3.6.1.27), encoded by UQT38235.1.